One subsystem of 777.26 (emmamglass/Bacterial_Pathogens_GENRE_Database), a genome-scale metabolic model of Coxiella burnetii: 9 reactions and 11 genes.
The model file names no subsystems; reactions are grouped by the subsystem or pathway that their identifiers have in BiGG, VMH, KEGG or MetaCyc, so a group may be only a fragment of its pathway.
Gene identifiers with a prefix, such as cbs:COXBURSA331_A1106, appear to be sequence matches in KEGG and can belong to other species.

- UDPglucuronate <-> UDPgalacturonate in the cytosol. UDP glucuronic epimerase (EC 5.1.3.6), encoded by cbs:COXBURSA331_A1106.
- Trehalose 6-phosphate + H2O <-> Phosphate + TRHL in the cytosol. R06228 (EC 3.1.3.12), encoded by pcay:FRD00_05930.
- TRHL + H2O <-> 2 D-Glucose in the cytosol. Alpha,Alpha-Trehalase (Vacuolar) (EC 3.2.1.28), encoded by nhl:Nhal_3182 or nwr:E3U44_10890 or daf:Desaf_0530 or cbu:CBU_1346 or cbd:CBUD_1435.
- D-Glucoside + H2O <-> ROH + D-Glucose in the cytosol. D-Glucoside glucohydrolase (EC 3.2.1.21), encoded by lxy:O159_27230.
- UDP -> UDP-glucose in the cytosol. UDP-glucose:glycogen 4-alpha-D-glucosyltransferase (EC 2.4.1.11, 2.4.1.12, 2.4.1.168), encoded by hxa:Halxa_0340 or dma:DMR_42770.
- 4-O-alpha-D-glucopyranosyl-1-O-phosphonato-alpha-D-glucopyranose <-> 2 Amylose + Phosphate in the cytosol. alpha-maltose 1-phosphate:(1->4)-alpha-D-glucan 4-alpha-D-maltosyltransferase (EC 2.4.99.16), encoded by ipa:Isop_1163.
- Amylose <-> Starch in the cytosol. 1,4-Alpha-D-Glucan:1,4-Alpha-D-Glucan 6-Alpha-D-(1,4-Alpha-D-Glucano)-Transferase (EC 2.4.1.18), no gene assigned.
- CELB + H2O <-> 2 beta-D-Glucose in the cytosol. Cellobiose Glucohydrolase (EC 3.2.1.21), encoded by lxy:O159_27230.
- H2O -> beta-D-Glucose in the cytosol. 1,4-alpha-D-glucan glucohydrolase (EC 3.2.1.21, 3.2.1.3), encoded by lxy:O159_27230.

Subsystem: Starch and sucrose metabolism